Pathway: Lysine degradation - Bordetella parapertussis Bpp5
KEGG pathway bpar00310
Organism: Bordetella parapertussis Bpp5 (Prokaryotes > Bacteria > Betaproteobacteria > Bordetella)
The steps and any description are KEGG's general ones. This genome's genes are matched to them by orthology.
Only part of this genome's gene assignments is listed here.
Class: Metabolism > Amino acid metabolism

## Reactions
* 5-Aminopentanoate <=> 5-Oxopentanoate. 5-Aminopentanoate + 2-Oxoglutarate <=> 5-Oxopentanoate + L-Glutamate (R02274, EC 2.6.1.48). Catalysed by 4-aminobutyrate aminotransferase / (S)-3-amino-2-methylpropionate transaminase / 5-aminovalerate transaminase: BN117_1757.
* 5-Oxopentanoate <=> Glutarate. 5-Oxopentanoate + NAD+ + H2O <=> Glutarate + NADH + H+ (R02401, EC 1.2.1.20). Catalysed by succinate-semialdehyde dehydrogenase / glutarate-semialdehyde dehydrogenase: BN117_0040, gabD (BN117_1509).
* Glutaryl-CoA => Crotonoyl-CoA. Glutaryl-CoA + Electron-transferring flavoprotein <=> Crotonoyl-CoA + Reduced electron-transferring flavoprotein + CO2 (R02488, EC 1.3.8.6). Catalysed by glutaryl-CoA dehydrogenase: gcdH (BN117_0621), gcdH (BN117_3442).
* Crotonoyl-CoA => (S)-3-Hydroxybutanoyl-CoA. (S)-3-Hydroxybutanoyl-CoA <=> Crotonoyl-CoA + H2O (R03026, EC 4.2.1.17). Catalysed by enoyl-CoA hydratase: BN117_4214.
* Acetoacetyl-CoA => Acetyl-CoA. 2 Acetyl-CoA <=> CoA + Acetoacetyl-CoA (R00238, EC 2.3.1.16, 2.3.1.9). Catalysed by acetyl-CoA C-acetyltransferase: BN117_0574, BN117_0623, BN117_1498, BN117_1586, BN117_2550, BN117_2875, BN117_3110, BN117_4312, BN117_4350, BN117_4494.
* D-Lysine <=> 6-Amino-2-oxohexanoate (R13034). Catalysed by D-lysine oxidase: BN117_3852.
* Delta1-Piperideine-2-carboxylate => L-Pipecolate. L-Pipecolate + NADP+ <=> Delta1-Piperideine-2-carboxylate + NADPH + H+ (R02203, EC 1.5.1.21). Catalysed by delta1-piperideine-2-carboxylate reductase: BN117_1157.
* L-2-Aminoadipate 6-semialdehyde <=> L-2-Aminoadipate (R13037). Catalysed by L-aminoadipate-semialdehyde dehydrogenase: BN117_0635, wbmK (BN117_1325).
* [Dihydrolipoyllysine-residue succinyltransferase] S-glutaryldihydrolipoyllysine => Glutaryl-CoA. Glutaryl-CoA + Enzyme N6-(dihydrolipoyl)lysine <=> CoA + [Dihydrolipoyllysine-residue succinyltransferase] S-glutaryldihydrolipoyllysine (R02571, EC 2.3.1.61). Catalysed by 2-oxoglutarate dehydrogenase E2 component (dihydrolipoamide succinyltransferase): odhB (BN117_3180).
* Enzyme N6-(dihydrolipoyl)lysine => Enzyme N6-(lipoyl)lysine. Enzyme N6-(dihydrolipoyl)lysine + NAD+ <=> Enzyme N6-(lipoyl)lysine + NADH + H+ (R07618, EC 1.8.1.4). Catalysed by dihydrolipoyl dehydrogenase: lpdA (BN117_2396), BN117_2745, odhL (BN117_3179), lpdA (BN117_4295).
* D-Lysine <=> 6-Amino-2-oxohexanoate. D-Lysine + 2-Oxo acid <=> 6-Amino-2-oxohexanoate + D-Amino acid (R02851, EC 2.6.1.21). Catalysed by D-alanine transaminase: BN117_0166, BN117_0327.
* 4-Trimethylammoniobutanal => 4-Trimethylammoniobutanoate. 4-Trimethylammoniobutanal + NAD+ + H2O <=> 4-Trimethylammoniobutanoate + NADH + H+ (R03283, EC 1.2.1.3). Catalysed by aldehyde dehydrogenase (NAD+): BN117_4512.
